Fatty acid biosynthesis in Eubacterium siraeum V10Sc8a
Subsystem of Path2Models BMID000000142489, a genome-scale metabolic model of Eubacterium siraeum V10Sc8a. It holds 42 reactions and 11 genes.
The model assigns no subsystems; reactions are grouped by the KEGG pathway of their KEGG reaction, so a group may be only a fragment of its pathway. Arrows are two-way because the pipeline did not curate directions.

1. Hexadecanoyl-[acyl-carrier protein]:malonyl-CoA C-acyltransferase(decarboxylating, oxoacyl- and enoyl-reducing) (MNXR1835_i), EC 1.3.1.9, 2.3.1.86
   H(+) + NADH(2-) + trans-Hexadec-2-enoyl-[acp] <-> NAD(+) + palmitoyl-[acyl-carrier protein]  (intracellular)
   Genes: ES1_25820
   KEGG R04969

2. R07762 (MNXR36453_i), EC 2.3.1.179, 2.3.1.199, 2.3.1.41
   CO(2) + 3-Oxostearoyl-[acp] + holo-[acyl-carrier protein] <-> carboxyacetyl-[acyl-carrier protein] + palmitoyl-[acyl-carrier protein]  (intracellular)
   Genes: ES1_25800
   KEGG R07762

3. Hexadecanoyl-[acyl-carrier protein:malonyl-CoA C-acyltransferase(decarboxylating, oxoacyl- and enoyl-reducing and thioester-hydrolysing) (MNXR1836_i), EC 1.3.1.10, 2.3.1.85
   H(+) + trans-Hexadec-2-enoyl-[acp] + NADPH <-> NADP(+) + palmitoyl-[acyl-carrier protein]  (intracellular)
   Genes: ES1_25820
   KEGG R04970

4. R07763 (MNXR192_i), EC 1.1.1.100
   H(+) + 3-Oxostearoyl-[acp] + NADPH <-> 3-Hydroxyoctadecanoyl-[acp] + NADP(+)  (intracellular)
   Genes: ES1_18760 or ES1_25810
   KEGG R07763

5. R07764 (MNXR148_i), EC 4.2.1.134
   H2O + (2E)-Octadecenoyl-[acp] <-> 3-Hydroxyoctadecanoyl-[acp]  (intracellular)
   Genes: ES1_25780
   KEGG R07764

6. (3R)-3-Hydroxypalmitoyl-[acyl-carrier-protein]:NADP+ oxidoreductase (MNXR190_i), EC 1.1.1.100, 2.3.1.85, 2.3.1.86
   H(+) + 3-oxopalmitoyl-[acyl-carrier protein] + NADPH <-> (3R)-3-Hydroxypalmitoyl-[acyl-carrier protein] + NADP(+)  (intracellular)
   Genes: ES1_18760 or ES1_25810
   KEGG R04543

7. (3R)-3-Hydroxypalmitoyl-[acyl-carrier-protein] hydro-lyase (MNXR146_i), EC 2.3.1.85, 2.3.1.86, 4.2.1.59, 4.2.1.61
   H2O + trans-Hexadec-2-enoyl-[acp] <-> (3R)-3-Hydroxypalmitoyl-[acyl-carrier protein]  (intracellular)
   Genes: ES1_25780
   KEGG R04544

8. (3R)-3-Hydroxytetradecanoyl-[acyl-carrier-protein]:NADP+ oxidoreductase (MNXR188_i), EC 1.1.1.100, 2.3.1.85, 2.3.1.86
   H(+) + 3-Oxotetradecanoyl-[acp] + NADPH <-> (3R)-3-Hydroxytetradecanoyl-[acyl-carrier protein] + NADP(+)  (intracellular)
   Genes: ES1_18760 or ES1_25810
   KEGG R04566

9. (3R)-3-Hydroxypalmitoyl-[acyl-carrier-protein] hydro-lyase (MNXR144_i), EC 2.3.1.85, 2.3.1.86, 4.2.1.59, 4.2.1.61
   H2O + trans-Tetradec-2-enoyl-[acp] <-> (3R)-3-Hydroxytetradecanoyl-[acyl-carrier protein]  (intracellular)
   Genes: ES1_25780
   KEGG R04568

10. (3R)-3-Hydroxydodecanoyl-[acyl-carrier-protein]:NADP+ oxidoreductase (MNXR186_i), EC 1.1.1.100, 2.3.1.85, 2.3.1.86
   H(+) + 3-Oxododecanoyl-[acp] + NADPH <-> (R)-3-Hydroxydodecanoyl-[acp] + NADP(+)  (intracellular)
   Genes: ES1_18760 or ES1_25810
   KEGG R04964

11. (3R)-3-Hydroxybutanoyl-[acyl-carrier-protein] hydro-lyase (MNXR142_i), EC 2.3.1.85, 2.3.1.86, 4.2.1.58, 4.2.1.59, 4.2.1.60, 4.2.1.61
   H2O + trans-Dodec-2-enoyl-[acp] <-> (R)-3-Hydroxydodecanoyl-[acp]  (intracellular)
   Genes: ES1_25780
   KEGG R04965

12. (3R)-3-Hydroxydecanoyl-[acyl-carrier-protein]:NADP+ oxidoreductase (MNXR185_i), EC 1.1.1.100, 2.3.1.85, 2.3.1.86
   H(+) + 3-Oxodecanoyl-[acp] + NADPH <-> (3R)-3-Hydroxydecanoyl-[acyl-carrier protein] + NADP(+)  (intracellular)
   Genes: ES1_18760 or ES1_25810
   KEGG R04534

13. (3R)-3-Hydroxybutanoyl-[acyl-carrier-protein] hydro-lyase (MNXR141_i), EC 2.3.1.85, 2.3.1.86, 4.2.1.58, 4.2.1.59, 4.2.1.60, 4.2.1.61
   H2O + trans-Dec-2-enoyl-[acp] <-> (3R)-3-Hydroxydecanoyl-[acyl-carrier protein]  (intracellular)
   Genes: ES1_25780
   KEGG R04535

14. (3R)-3-Hydroxyoctanoyl-[acyl-carrier-protein]:NADP+ oxidoreductase (MNXR196_i), EC 1.1.1.100, 2.3.1.85, 2.3.1.86
   H(+) + 3-Oxooctanoyl-[acp] + NADPH <-> (3R)-3-Hydroxyoctanoyl-[acyl-carrier protein] + NADP(+)  (intracellular)
   Genes: ES1_18760 or ES1_25810
   KEGG R04536

15. (3R)-3-Hydroxybutanoyl-[acyl-carrier-protein] hydro-lyase (MNXR152_i), EC 2.3.1.85, 2.3.1.86, 4.2.1.58, 4.2.1.59, 4.2.1.61
   H2O + trans-Oct-2-enoyl-[acp] <-> (3R)-3-Hydroxyoctanoyl-[acyl-carrier protein]  (intracellular)
   Genes: ES1_25780
   KEGG R04537

16. (3R)-3-Hydroxyhexanoyl-[acyl-carrier-protein]:NADP+ oxidoreductase (MNXR195_i), EC 1.1.1.100, 2.3.1.85, 2.3.1.86
   H(+) + 3-Oxohexanoyl-[acp] + NADPH <-> (R)-3-Hydroxyhexanoyl-[acp] + NADP(+)  (intracellular)
   Genes: ES1_18760 or ES1_25810
   KEGG R04953

17. (3R)-3-Hydroxybutanoyl-[acyl-carrier-protein] hydro-lyase (MNXR151_i), EC 2.3.1.85, 2.3.1.86, 4.2.1.58, 4.2.1.59
   H2O + trans-Hex-2-enoyl-[acp] <-> (R)-3-Hydroxyhexanoyl-[acp]  (intracellular)
   Genes: ES1_25780
   KEGG R04954

18. (3R)-3-Hydroxybutanoyl-[acyl-carrier protein]:NADP+ oxidoreductase (MNXR15709_i), EC 1.1.1.100, 2.3.1.85, 2.3.1.86
   H(+) + acetoacetyl-[acyl-carrier protein] + NADPH <-> NADP(+) + (3R)-3-Hydroxybutanoyl-[acyl-carrier protein]  (intracellular)
   Genes: ES1_18760 or ES1_25810
   KEGG R04533

19. (3R)-3-Hydroxybutanoyl-[acyl-carrier-protein] hydro-lyase (MNXR7646_i), EC 4.2.1.58, 4.2.1.59
   H2O + But-2-enoyl-[acyl-carrier protein] <-> (3R)-3-Hydroxybutanoyl-[acyl-carrier protein]  (intracellular)
   Genes: ES1_25780
   KEGG R04428

20. Tetradecanoyl-[acyl-carrier protein]:malonyl-CoA C-acyltransferase(decarboxylating, oxoacyl- and enoyl-reducing and thioester-hydrolysing) (MNXR1832_i), EC 1.3.1.10, 2.3.1.85
   H(+) + trans-Tetradec-2-enoyl-[acp] + NADPH <-> NADP(+) + myristoyl-[acyl-carrier protein]  (intracellular)
   Genes: ES1_25820
   KEGG R04967

21. Tetradecanoyl-[acyl-carrier protein]:malonyl-CoA C-acyltransferase(decarboxylating, oxoacyl- and enoyl-reducing) (MNXR1831_i), EC 1.3.1.9, 2.3.1.86
   H(+) + NADH(2-) + trans-Tetradec-2-enoyl-[acp] <-> myristoyl-[acyl-carrier protein] + NAD(+)  (intracellular)
   Genes: ES1_25820
   KEGG R04966

22. Tetradecanoyl-[acyl-carrier protein]:malonyl-[acyl-carrier-protein] C-acyltransferase (decarboxylating) (MNXR36129_i), EC 2.3.1.179, 2.3.1.180, 2.3.1.41, 2.3.1.85, 2.3.1.86
   CO(2) + 3-oxopalmitoyl-[acyl-carrier protein] + holo-[acyl-carrier protein] <-> carboxyacetyl-[acyl-carrier protein] + myristoyl-[acyl-carrier protein]  (intracellular)
   Genes: ES1_25800
   KEGG R04968

23. Acyl-[acyl-carrier-protein]:malonyl-[acyl-carrier-protein] C-acyltransferase (decarboxylating) (MNXR36022_i), EC 2.3.1.179, 2.3.1.180, 2.3.1.41, 2.3.1.85, 2.3.1.86
   acetyl-[acyl-carrier protein] + carboxyacetyl-[acyl-carrier protein] <-> acetoacetyl-[acyl-carrier protein] + CO(2) + holo-[acyl-carrier protein]  (intracellular)
   Genes: ES1_25830 or ES1_25800
   KEGG R04355

24. acetyl-CoA:[acyl-carrier-protein] S-acetyltransferase (MNXR35617_i), EC 2.3.1.179, 2.3.1.180, 2.3.1.38, 2.3.1.41, 2.3.1.85, 2.3.1.86
   CoA + acetyl-[acyl-carrier protein] <-> acetyl-CoA(4-) + holo-[acyl-carrier protein]  (intracellular)
   Genes: ES1_25830
   KEGG R01624

25. dodecanoyl-[acyl-carrier-protein]:malonyl-[acyl-carrier-protein] C-acyltransferase (decarboxylating) (MNXR54913_i), EC 2.3.1.179, 2.3.1.180, 2.3.1.41, 2.3.1.85, 2.3.1.86
   CO(2) + 3-Oxotetradecanoyl-[acp] + holo-[acyl-carrier protein] <-> carboxyacetyl-[acyl-carrier protein] + a dodecanoyl-[acp]  (intracellular)
   Genes: ES1_25800
   KEGG R04726

26. Dodecanoyl-[acyl-carrier protein]:malonyl-CoA C-acyltransferase(decarboxylating, oxoacyl- and enoyl-reducing) (MNXR55308_i), EC 1.3.1.9, 2.3.1.86
   H(+) + NADH(2-) + trans-Dodec-2-enoyl-[acp] <-> a dodecanoyl-[acp] + NAD(+)  (intracellular)
   Genes: ES1_25820
   KEGG R04724

27. Dodecanoyl-[acyl-carrier protein]: malonyl-CoA C-acyltransferase(decarboxylating, oxoacyl- and enoyl-reducing and thioester-hydrolysing) (MNXR55309_i), EC 1.3.1.10, 2.3.1.85
   H(+) + trans-Dodec-2-enoyl-[acp] + NADPH <-> NADP(+) + a dodecanoyl-[acp]  (intracellular)
   Genes: ES1_25820
   KEGG R04725

28. Decanoyl-[acyl-carrier protein]:malonyl-CoA C-acyltransferase(decarboxylating, oxoacyl- and enoyl-reducing and thioester-hydrolysing) (MNXR1826_i), EC 1.3.1.10, 2.3.1.85
   H(+) + trans-Dec-2-enoyl-[acp] + NADPH <-> decanoyl-[acyl-carrier protein] + NADP(+)  (intracellular)
   Genes: ES1_25820
   KEGG R04962

29. Decanoyl-[acyl-carrier protein]:malonyl-CoA C-acyltransferase(decarboxylating, oxoacyl- and enoyl-reducing) (MNXR1825_i), EC 1.3.1.9, 2.3.1.86
   H(+) + NADH(2-) + trans-Dec-2-enoyl-[acp] <-> decanoyl-[acyl-carrier protein] + NAD(+)  (intracellular)
   Genes: ES1_25820
   KEGG R04961

30. Decanoyl-[acyl-carrier protein]:malonyl-[acyl-carrier-protein] C-acyltransferase (decarboxylating) (MNXR36128_i), EC 2.3.1.179, 2.3.1.180, 2.3.1.41, 2.3.1.85, 2.3.1.86
   CO(2) + 3-Oxododecanoyl-[acp] + holo-[acyl-carrier protein] <-> decanoyl-[acyl-carrier protein] + carboxyacetyl-[acyl-carrier protein]  (intracellular)
   Genes: ES1_25800
   KEGG R04963

31. Octanoyl-[acyl-carrier protein]:malonyl-[acyl-carrier-protein] C-acyltransferase (decarboxylating) (MNXR36127_i), EC 2.3.1.179, 2.3.1.180, 2.3.1.41, 2.3.1.85, 2.3.1.86
   CO(2) + 3-Oxodecanoyl-[acp] + holo-[acyl-carrier protein] <-> carboxyacetyl-[acyl-carrier protein] + octanoyl-[acyl-carrier protein]  (intracellular)
   Genes: ES1_25800
   KEGG R04960

32. hexanoyl-[acyl-carrier protein]:malonyl-[acyl-carrier-protein] C-acyltransferase (decarboxylating) (MNXR36126_i), EC 2.3.1.179, 2.3.1.180, 2.3.1.41, 2.3.1.85, 2.3.1.86
   CO(2) + 3-Oxooctanoyl-[acp] + holo-[acyl-carrier protein] <-> carboxyacetyl-[acyl-carrier protein] + Hexanoyl-[acp]  (intracellular)
   Genes: ES1_25800
   KEGG R04957

33. Hexanoyl-[acyl-carrier protein]:malonyl-CoA C-acyltransferase(decarboxylating, oxoacyl- and enoyl-reducing) (MNXR1845_i), EC 1.3.1.9, 2.3.1.86
   H(+) + NADH(2-) + trans-Hex-2-enoyl-[acp] <-> Hexanoyl-[acp] + NAD(+)  (intracellular)
   Genes: ES1_25820
   KEGG R04955

34. Hexanoyl-[acyl-carrier protein]:oxoacyl- and enoyl-reducing and thioester-hydrolysing) (MNXR1846_i), EC 1.3.1.10, 2.3.1.85
   H(+) + trans-Hex-2-enoyl-[acp] + NADPH <-> Hexanoyl-[acp] + NADP(+)  (intracellular)
   Genes: ES1_25820
   KEGG R04956

35. Octanoyl-[acyl-carrier protein]:malonyl-CoA C-acyltransferase(decarboxylating, oxoacyl- and enoyl-reducing and thioester-hydrolysing) (MNXR1848_i), EC 1.3.1.10, 2.3.1.85
   H(+) + trans-Oct-2-enoyl-[acp] + NADPH <-> NADP(+) + octanoyl-[acyl-carrier protein]  (intracellular)
   Genes: ES1_25820
   KEGG R04959

36. Butyryl-[acyl-carrier protein]:malonyl-CoA C-acyltransferase(decarboxylating, oxoacyl- and enoyl-reducing and thioester-hydrolysing) (MNXR1844_i), EC 1.3.1.10
   H(+) + But-2-enoyl-[acyl-carrier protein] + NADPH <-> Butyryl-[acp] + NADP(+)  (intracellular)
   Genes: ES1_25820
   KEGG R04430

37. Butyryl-[acyl-carrier protein]:malonyl-CoA C-acyltransferase(decarboxylating, oxoacyl- and enoyl-reducing) (MNXR1843_i), EC 1.3.1.9, 2.3.1.86
   H(+) + NADH(2-) + But-2-enoyl-[acyl-carrier protein] <-> Butyryl-[acp] + NAD(+)  (intracellular)
   Genes: ES1_25820
   KEGG R04429

38. butyryl-[acyl-carrier protein]:malonyl-[acyl-carrier-protein] C-acyltransferase (decarboxylating) (MNXR36125_i), EC 2.3.1.179, 2.3.1.180, 2.3.1.41, 2.3.1.85, 2.3.1.86
   CO(2) + 3-Oxohexanoyl-[acp] + holo-[acyl-carrier protein] <-> carboxyacetyl-[acyl-carrier protein] + Butyryl-[acp]  (intracellular)
   Genes: ES1_25800
   KEGG R04952

39. Malonyl-CoA:[acyl-carrier-protein] S-malonyltransferase (MNXR35619_i), EC 2.3.1.0, 2.3.1.39, 2.3.1.85, 2.3.1.86
   CoA + carboxyacetyl-[acyl-carrier protein] <-> malonyl-CoA(5-) + holo-[acyl-carrier protein]  (intracellular)
   Genes: ES1_25840
   KEGG R01626

40. Acetyl-CoA:carbon-dioxide ligase (ADP-forming) (MNXR358_i), EC 6.4.1.2
   H(+) + malonyl-CoA(5-) + ADP + phosphate <-> acetyl-CoA(4-) + ATP + bicarbonate  (intracellular)
   Genes: ES1_25750 or ES1_25760 or ES1_25770 or ES1_25790
   KEGG R00742

41. Octanoyl-[acyl-carrier protein]:malonyl-CoA C-acyltransferase(decarboxylating, oxoacyl- and enoyl-reducing) (MNXR1847_i), EC 1.3.1.9, 2.3.1.86
   H(+) + NADH(2-) + trans-Oct-2-enoyl-[acp] <-> NAD(+) + octanoyl-[acyl-carrier protein]  (intracellular)
   Genes: ES1_25820
   KEGG R04958

42. R07765 (MNXR1839_i), EC 1.3.1.93
   H(+) + NADH(2-) + (2E)-Octadecenoyl-[acp] <-> Octadecanoyl-[acyl-carrier protein] + NAD(+)  (intracellular)
   Genes: ES1_25820
   KEGG R07765

Genes: ES1_25820, ES1_25780, ES1_25800, ES1_18760, ES1_25810, ES1_25830, ES1_25840, ES1_25750, ES1_25760, ES1_25770, ES1_25790